tetrahydromethanopterin biosynthesis in an organism or community that the file does not name
Subsystem of filtered-Reactions.tbl (DriesClose/Validation-PaRMMoSaHN), a genome-scale metabolic model of an organism or community that the file does not name. It holds 3 reactions and 2 genes.

1. ATP:2-amino-4-hydroxy-6-hydroxymethyl-7,8-dihydropteridine 6'-pyrophosphotransferase, EC 2.7.6.3
   ATP + 6-hydroxymethyl dihydropterin => H+ + AMP + 2-Amino-4-hydroxy-6-hydroxymethyl-7-8-dihydropteridinediphosphate  (cytosol)
   Genes: EABAIN_06155

2. 2-amino-4-hydroxy-6-hydroxymethyldihydropteridine diphosphokinase, EC 2.7.6.3
   ATP + 2-amino-6-[1-hydroxyethyl]-7-methyl-7,8-dihydropterin => 2 H+ + AMP + [1-(2-amino-7-methyl-4-oxo-7,8-dihydro-3H-pteridin-6-yl)]ethyl diphosphate  (cytosol)
   Genes: EABAIN_06155

3. 7,8-dihydropterin-6-yl-methyl-4-(?-D-ribofuranosyl)aminobenzene 5'-phosphate synthase, EC 2.5.1.105
   [1-(2-amino-7-methyl-4-oxo-7,8-dihydro-3H-pteridin-6-yl)]ethyl diphosphate + (1S)-1-(4-aminophenyl)-1,4-anhydro-5-O-phosphonato-D-ribitol => PPi + [1-(2-amino-7-methyl-4-oxo-7,8-dihydro-3H-pteridin-6-yl)]ethyl-4-(beta-D-ribofuranosyl)aminobenzene 5'-phosphate  (cytosol)
   Genes: EABAIN_02180